Cofactor and Prosthetic Group Biosynthesis in an organism or community that the file does not name
Subsystem of E. coli iJR904 (bioasp/meneco-pp), a genome-scale metabolic model of an organism or community that the file does not name. It holds 114 reactions.
The model file names no subsystems; reactions are grouped by the subsystem or pathway that their identifiers have in BiGG, VMH, KEGG or MetaCyc, so a group may be only a fragment of its pathway.

1. Acyl-carrier protein synthase (ACPS1), EC 2.7.8.7
   Apoprotein + CoA -> H+ + ACP + Adenosine 3',5'-bisphosphate  (cytosol)

2. 4-amino-4-deoxychorismate synthase (ADCS), EC 2.6.1.85
   Chorismate + gln-L -> glu-L + 4-amino-4-deoxychorismate  (cytosol)

3. 4-aminobenzoate synthase (ADCL), EC 4.1.3.38
   4-amino-4-deoxychorismate -> Pyruvate + H+ + 4-Aminobenzoate  (cytosol)

4. 1-deoxy-D-xylulose 5-phosphate synthase (DXPS), EC 2.2.1.7
   Glyceraldehyde 3-phosphate + H+ + Pyruvate -> CO2 + 1-deoxy-D-xylulose 5-phosphate  (cytosol)

5. 1-deoxy-D-xylulose reductoisomerase (DXPRIi), EC 1.1.1.267
   1-deoxy-D-xylulose 5-phosphate + H+ + NADPH -> NADP+ + 2-C-methyl-D-erythritol 4-phosphate  (cytosol)

6. 2-C-methyl-D-erythritol 4-phosphate cytidylyltransferase (MEPCT), EC 2.7.7.60
   2-C-methyl-D-erythritol 4-phosphate + CTP C9H12N3O14P3 + H+ -> 4-(cytidine 5'-diphospho)-2-C-methyl-D-erythritol + Diphosphate  (cytosol)

7. 4-(cytidine 5'-diphospho)-2-C-methyl-D-erythritol kinase (CDPMEK), EC 2.7.1.148
   4-(cytidine 5'-diphospho)-2-C-methyl-D-erythritol + ATP C10H12N5O13P3 -> ADP C10H12N5O10P2 + H+ + 2-phospho-4-(cytidine 5'-diphospho)-2-C-methyl-D-erythritol  (cytosol)

8. 2-C-methyl-D-erythritol 2,4-cyclodiphosphate synthase (MECDPS), EC 4.6.1.12
   2-phospho-4-(cytidine 5'-diphospho)-2-C-methyl-D-erythritol -> CMP C9H12N3O8P + 2-C-methyl-D-erythritol 2,4-cyclodiphosphate  (cytosol)

9. Pyridoxine 5'-phosphate synthase (PDX5PS)
   1-deoxy-D-xylulose 5-phosphate + NAD+ + O-Phospho-4-hydroxy-L-threonine -> CO2 + H+ + 2 H2O + Phosphate + Pyridoxine 5'-phosphate + NADH  (cytosol)

10. Pyridoxine 5-phosphate phosphatase (PDXPP), EC 3.1.3.74
   H2O + Pyridoxine 5'-phosphate -> Pyridoxine + Phosphate  (cytosol)

11. Pyridoxine kinase (PYDXNK), EC 2.7.1.35
   ATP C10H12N5O13P3 + Pyridoxine -> ADP C10H12N5O10P2 + H+ + Pyridoxine 5'-phosphate  (cytosol)

12. Thiazole phosphate synthesis (THZPSN)
   ATP C10H12N5O13P3 + cys-L + 1-deoxy-D-xylulose 5-phosphate + tyr-L -> H+ + 4-Hydroxy-benzyl alcohol + AMP C10H12N5O7P + 4-Methyl-5-(2-phosphoethyl)-thiazole + CO2 + ala-L + H2O + Diphosphate  (cytosol)

13. Thiamine-phosphate diphosphorylase (TMPPP), EC 2.5.1.3
   2-Methyl-4-amino-5-hydroxymethylpyrimidine diphosphate + 4-Methyl-5-(2-phosphoethyl)-thiazole + H+ -> Thiamin monophosphate + Diphosphate  (cytosol)

14. Alanine transaminase (ALATA_L2)
   ala-L + Pyridoxal 5'-phosphate -> Pyruvate + Pyridoxamine 5'-phosphate  (cytosol)

15. Hypothetical enyme (HYPOE), EC 3.1.3.74
   H2O + Pyridoxamine 5'-phosphate -> Pyridoxamine + Phosphate  (cytosol)

16. Pyridoxamine kinase (PYDAMK), EC 2.7.1.35
   ATP C10H12N5O13P3 + Pyridoxamine -> Pyridoxamine 5'-phosphate + ADP C10H12N5O10P2 + H+  (cytosol)

17. Pyridoxamine 5'-phosphate oxidase (PYAM5PO), EC 1.4.3.5
   H2O + O2 + Pyridoxamine 5'-phosphate -> Hydrogen peroxide + Pyridoxal 5'-phosphate + Ammonium  (cytosol)

18. D-alanine transaminase (ALATA_D2)
   ala-D + Pyridoxal 5'-phosphate -> Pyruvate + Pyridoxamine 5'-phosphate  (cytosol)

19. Pyridoxal 5-phosphate phosphatase (PYDXPP), EC 3.1.3.74
   H2O + Pyridoxal 5'-phosphate -> Pyridoxal + Phosphate  (cytosol)

20. Pyridoxal kinase (PYDXK), EC 2.7.1.35
   ATP C10H12N5O13P3 + Pyridoxal -> ADP C10H12N5O10P2 + H+ + Pyridoxal 5'-phosphate  (cytosol)

21. 8-amino-7-oxononanoate synthase (AOXSr), EC 2.3.1.47
   ala-L + H+ + Pimeloyl-CoA <-> CO2 + CoA + 8-Amino-7-oxononanoate  (cytosol)

22. Adenosylmethionine-8-amino-7-oxononanoate transaminase (AMAOTr), EC 2.6.1.62
   8-Amino-7-oxononanoate + S-Adenosyl-L-methionine <-> 7,8-Diaminononanoate + S-Adenosyl-4-methylthio-2-oxobutanoate  (cytosol)

23. Biotin synthase (ala-L producing) (BTS2)
   cys-L + Dethiobiotin <-> 2 H+ + ala-L + Biotin  (cytosol)

24. Dihydrofolate synthase (DHFS), EC 6.3.2.12, 6.3.2.17
   ATP C10H12N5O13P3 + Dihydropteroate + glu-L -> ADP C10H12N5O10P2 + 7,8-Dihydrofolate + Phosphate  (cytosol)

25. Dihydrofolate reductase (DHFR), EC 1.5.1.3
   7,8-Dihydrofolate + H+ + NADPH <-> NADP+ + 5,6,7,8-Tetrahydrofolate  (cytosol)

26. Gamma-glutamylcysteine synthetase (GLUCYS), EC 6.3.2.2
   ATP C10H12N5O13P3 + cys-L + glu-L -> ADP C10H12N5O10P2 + H+ + Gamma-L-Glutamyl-L-cysteine + Phosphate  (cytosol)

27. Glutamyl-tRNA synthetase (GLUTRS), EC 6.1.1, 6.1.1.17, 6.1.1.24
   ATP C10H12N5O13P3 + glu-L + TRNA (Glu) -> Diphosphate + AMP C10H12N5O7P + L-Glutamyl-tRNA(Glu)  (cytosol)

28. Glutamyl-tRNA reductase (GLUTRR), EC 1.2.1.70
   L-Glutamyl-tRNA(Glu) + H+ + NADPH -> L-Glutamate 1-semialdehyde + NADP+ + TRNA (Glu)  (cytosol)

29. O-Phospho-4-hydroxy-L-threonine:2-oxoglutarate aminotransferase (OHPBAT), EC 2.6.1.52
   glu-L + 2-Oxo-3-hydroxy-4-phosphobutanoate <-> 2-Oxoglutarate + O-Phospho-4-hydroxy-L-threonine  (cytosol)

30. 4-Hydroxy-L-threonine synthase (4HTHRS), EC 4.2.3, 4.2.3.1
   H2O + O-Phospho-4-hydroxy-L-threonine -> 4-Hydroxy-L-threonine + Phosphate  (cytosol)

31. 4-amino-2-methyl-5-phosphomethylpyrimidine synthetase (AMPMS)
   5-amino-1-(5-phospho-D-ribosyl)imidazole + H2O -> 4 H+ + 4-Amino-2-methyl-5-phosphomethylpyrimidine + 2 Formate  (cytosol)

32. Aspartate 1-decarboxylase (ASP1DC), EC 4.1.1.11, 4.1.1.15
   asp-L + H+ -> CO2 + ala-B  (cytosol)

33. Pantothenate synthase (PANTS), EC 6.3.2.1
   ala-B + ATP C10H12N5O13P3 + (R)-Pantoate -> H+ + Diphosphate + AMP C10H12N5O7P + (R)-Pantothenate  (cytosol)

34. Pantothenate kinase (PNTK), EC 2.7.1.33
   ATP C10H12N5O13P3 + (R)-Pantothenate -> ADP C10H12N5O10P2 + H+ + D-4'-Phosphopantothenate  (cytosol)

35. Phosphopantothenate-cysteine ligase (PPNCL2), EC 6.3.2.5
   D-4'-Phosphopantothenate + CTP C9H12N3O14P3 + cys-L -> H+ + N-((R)-4-Phosphopantothenoyl)-L-cysteine + Diphosphate + CMP C9H12N3O8P  (cytosol)

36. Phosphopantothenoylcysteine decarboxylase (PPCDC), EC 4.1.1.36
   N-((R)-4-Phosphopantothenoyl)-L-cysteine + H+ -> CO2 + Pantetheine 4'-phosphate  (cytosol)

37. Pantetheine-phosphate adenylyltransferase (PTPATi), EC 2.7.7.3
   ATP C10H12N5O13P3 + H+ + Pantetheine 4'-phosphate -> Dephospho-CoA + Diphosphate  (cytosol)

38. Dephospho-CoA kinase (DPCOAK), EC 2.7.1.24
   ATP C10H12N5O13P3 + Dephospho-CoA -> ADP C10H12N5O10P2 + H+ + CoA  (cytosol)

39. L-aspartate oxidase (ASPO3)
   asp-L + Ubiquinone-8 -> Iminoaspartate + Ubiquinol-8  (cytosol)

40. Quinolinate synthase (QULNS), EC 2.5.1.72
   Dihydroxyacetone phosphate + Iminoaspartate -> H+ + 2 H2O + Quinolinate + Phosphate  (cytosol)

41. Nicotinate-nucleotide diphosphorylase (carboxylating) (NNDPR), EC 2.4.2.19
   2 H+ + 5-Phospho-alpha-D-ribose 1-diphosphate + Quinolinate -> CO2 + Diphosphate + Nicotinate D-ribonucleotide  (cytosol)

42. L-aspartate oxidase (ASPO5), EC 1.5.99
   asp-L + Fumarate -> Succinate + Iminoaspartate  (cytosol)

43. L-aspartate oxidase (ASPO6), EC 1.4.3.16
   asp-L + O2 -> Hydrogen peroxide + Iminoaspartate  (cytosol)

44. Biotin sulfoxide reductase (BSORx)
   D-biotin d-sulfoxide + H+ + NADH -> H2O + Biotin + NAD+  (cytosol)

45. Biotin sulfoxide reductase (BSORy), EC 1.-.-.-
   D-biotin d-sulfoxide + H+ + NADPH -> NADP+ + H2O + Biotin  (cytosol)

46. Cobinamide adenyltransferase (CBIAT_DELETE)
   ATP C10H12N5O13P3 + Cobinamide + H2O <-> Adenosyl cobinamide + Diphosphate + Phosphate  (cytosol)

47. Adenosyl cobinamide kinase (ADOCBIK), EC 2.7.1.156
   Adenosyl cobinamide + ATP C10H12N5O13P3 -> ADP C10H12N5O10P2 + H+ + Adenosyl cobinamide phosphate  (cytosol)

48. Adenosyl cobinamide phosphate guanyltransferase (ACBIPGT), EC 2.7.7.62
   Adenosyl cobinamide phosphate + GTP C10H12N5O14P3 + H+ -> Adenosine-GDP-cobinamide + Diphosphate  (cytosol)

49. Adenosylcobalamin 5'-phosphate synthase (ADOCBLS), EC 2.7.8.26
   Adenosine-GDP-cobinamide + N1-(alpha-D-ribosyl)-5,6-dimethylbenzimidazole -> H+ + GMP C10H12N5O8P + Adenosylcobalamin  (cytosol)

50. Cob(I)alamin adenosyltransferase (CBLAT_DELETE), EC 2.5.1.17
   ATP C10H12N5O13P3 + Cob(I)alamin + H2O <-> Adenosylcobalamin + Diphosphate + Phosphate  (cytosol)

51. Chorismate pyruvate lyase (CHRPL), EC 4.1.3.40
   Chorismate -> Pyruvate + 4-Hydroxybenzoate  (cytosol)

52. Hydroxybenzoate octaprenyltransferase (HBZOPT), EC 2.5.1.39
   4-Hydroxybenzoate + All-trans-Octaprenyl diphosphate -> 3-Octaprenyl-4-hydroxybenzoate + Diphosphate  (cytosol)

53. Octaprenyl-hydroxybenzoate decarboxylase (OPHBDC), EC 4.1.1.98
   3-Octaprenyl-4-hydroxybenzoate + H+ -> CO2 + 2-Octaprenylphenol  (cytosol)

54. 2-Octaprenylphenol hydroxylase (OPHHX)
   2-Octaprenylphenol + 0.5 O2 -> 2-Octaprenyl-6-hydroxyphenol  (cytosol)

55. 2-octaprenyl-6-hydroxyphenol methylase (OHPHM), EC 2.1.1.222
   2-Octaprenyl-6-hydroxyphenol + S-Adenosyl-L-methionine -> H+ + 2-Octaprenyl-6-methoxyphenol + S-Adenosyl-L-homocysteine  (cytosol)

56. 2-octaprenyl-6-methoxyphenol hydroxylase (OMPHHX)
   2-Octaprenyl-6-methoxyphenol + 0.5 O2 -> 2-Octaprenyl-6-methoxy-1,4-benzoquinol  (cytosol)

57. 2-Octaprenyl-6-methoxy-benzoquinol methylase (OMBZLM), EC 2.1.1.201
   2-Octaprenyl-6-methoxy-1,4-benzoquinol + S-Adenosyl-L-methionine -> H+ + 2-Octaprenyl-3-methyl-6-methoxy- 1,4-benzoquinol + S-Adenosyl-L-homocysteine  (cytosol)

58. 2-Octaprenyl-3-methyl-6-methoxy-1,4-benzoquinol hydroxylase (OMMBLHX)
   2-Octaprenyl-3-methyl-6-methoxy- 1,4-benzoquinol + 0.5 O2 -> 2-Octaprenyl-3-methyl-5-hydroxy-6-methoxy-1,4-benzoquinol  (cytosol)

59. 3-Dimethylubiquinonol 3-methyltransferase (DMQMT), EC 2.1.1.64
   2-Octaprenyl-3-methyl-5-hydroxy-6-methoxy-1,4-benzoquinol + S-Adenosyl-L-methionine -> H+ + Ubiquinol-8 + S-Adenosyl-L-homocysteine  (cytosol)

60. 3,4-Dihydroxy-2-butanone-4-phosphate synthase (DB4PS), EC 4.1.99.12
   ru5p-D -> H+ + 3,4-dihydroxy-2-butanone 4-phosphate + Formate  (cytosol)

61. Riboflavin synthase (RBFSa), EC 2.5.1.78, 2.5.1.9
   4-(1-D-Ribitylamino)-5-aminouracil + 3,4-dihydroxy-2-butanone 4-phosphate -> 6,7-Dimethyl-8-(1-D-ribityl)lumazine + 2 H2O + Phosphate  (cytosol)

62. Riboflavin synthase (RBFSb), EC 2.5.1.9
   2 6,7-Dimethyl-8-(1-D-ribityl)lumazine -> 4-(1-D-Ribitylamino)-5-aminouracil + Riboflavin C17H20N4O6  (cytosol)

63. Riboflavin kinase (RBFK), EC 2.7.1.26
   ATP C10H12N5O13P3 + Riboflavin C17H20N4O6 -> ADP C10H12N5O10P2 + H+ + FMN C17H19N4O9P  (cytosol)

64. FMN adenylyltransferase (FMNAT), EC 2.7.7.2
   ATP C10H12N5O13P3 + FMN C17H19N4O9P + H+ -> Diphosphate + FAD  (cytosol)

65. 1-hydroxy-2-methyl-2-(E)-butenyl 4-diphosphate reductase (dmpp) (DMPPS), EC 1.17.1.2
   1-hydroxy-2-methyl-2-(E)-butenyl 4-diphosphate + H+ + NADH -> Dimethylallyl diphosphate + H2O + NAD+  (cytosol)

66. Dimethylallyltranstransferase (DMATT), EC 2.5.1.1
   Dimethylallyl diphosphate + Isopentenyl diphosphate -> Diphosphate + Geranyl diphosphate  (cytosol)

67. Geranyltranstransferase (GRTT), EC 2.5.1.10
   Geranyl diphosphate + Isopentenyl diphosphate -> Farnesyl diphosphate + Diphosphate  (cytosol)

68. Octaprenyl pyrophosphate synthase (OCTDPS), EC 2.5.1.90
   Farnesyl diphosphate + 5 Isopentenyl diphosphate -> All-trans-Octaprenyl diphosphate + 5 Diphosphate  (cytosol)

69. 1,4-dihydroxy-2-naphthoate octaprenyltransferase (DHNAOT)
   1,4-Dihydroxy-2-naphthoate + All-trans-Octaprenyl diphosphate -> CO2 + H+ + Diphosphate + 2-Demethylmenaquinone 8  (cytosol)

70. S-adenosylmethione:2-demethylmenaquinone methyltransferase (AMMQT8_2)
   2-Demethylmenaquinone 8 + S-Adenosyl-L-methionine -> H+ + Menaquinone 8 + S-Adenosyl-L-homocysteine  (cytosol)

71. L-aspartate oxidase (ASPO4)
   asp-L + Menaquinone 8 -> Menaquinol 8 + Iminoaspartate  (cytosol)

72. Undecaprenyl diphosphate synthase (UDCPDPS), EC 2.5.1, 2.5.1.31, 2.5.1.
   Farnesyl diphosphate + 8 Isopentenyl diphosphate -> Undecaprenyl diphosphate + 8 Diphosphate  (cytosol)

73. Dihydroneopterin monophosphate dephosphorylase (DNMPPA), EC 3.6.1, 3.6.1.-
   Dihydroneopterin monophosphate + H2O -> Phosphate + Dihydroneopterin  (cytosol)

74. 1-Deoxy-D-xylulose kinase (DXYLK), EC 2.7.1
   ATP C10H12N5O13P3 + 1-deoxy-D-xylulose -> ADP C10H12N5O10P2 + H+ + 1-deoxy-D-xylulose 5-phosphate  (cytosol)

75. Erythrose 4-phosphate dehydrogenase (E4PD), EC 1.2.1.72
   D-Erythrose 4-phosphate + H2O + NAD+ <-> 2 H+ + 4-Phospho-D-erythronate + NADH  (cytosol)

76. Erythronate 4-phosphate (4per) dehydrogenase (PERD), EC 1.1.1.290
   4-Phospho-D-erythronate + NAD+ <-> 2-Oxo-3-hydroxy-4-phosphobutanoate + H+ + NADH  (cytosol)

77. Glutathione oxidoreductase (GTHOr), EC 1.8.1.7
   Oxidized glutathione + H+ + NADPH <-> 2 Reduced glutathione + NADP+  (cytosol)

78. GTP cyclohydrolase I (GTPCI), EC 3.5.4.16
   GTP C10H12N5O14P3 + H2O -> 2-Amino-4-hydroxy-6-(erythro-1,2,3-trihydroxypropyl)dihydropteridine triphosphate + Formate  (cytosol)

79. GTP cyclohydrolase II (25drapp) (GTPCII2), EC 3.5.4.25
   GTP C10H12N5O14P3 + 3 H2O -> 2,5-Diamino-6-(ribosylamino)-4-(3H)-pyrimidinone 5'-phosphate + 2 H+ + Diphosphate + Formate  (cytosol)

80. Diaminohydroxyphosphoribosylaminopryrimidine deaminase (25drapp) (DHPPDA2), EC 3.5.4.26
   2,5-Diamino-6-(ribosylamino)-4-(3H)-pyrimidinone 5'-phosphate + H2O + H+ -> 5-Amino-6-(5'-phosphoribosylamino)uracil + Ammonium  (cytosol)

81. 5-amino-6-(5-phosphoribosylamino)uracil reductase (APRAUR), EC 1.1.1.193
   5-Amino-6-(5'-phosphoribosylamino)uracil + H+ + NADPH -> NADP+ + 5-Amino-6-(5'-phosphoribitylamino)uracil  (cytosol)

82. Pyrimidine phosphatase (PMDPHT), EC 3.1.3.-, 3.1.3.104
   5-Amino-6-(5'-phosphoribitylamino)uracil + H2O -> 4-(1-D-Ribitylamino)-5-aminouracil + Phosphate  (cytosol)

83. Hydroxyethylthiazole kinase (HETZK), EC 2.7.1.50
   4-Methyl-5-(2-hydroxyethyl)-thiazole + ATP C10H12N5O13P3 -> ADP C10H12N5O10P2 + H+ + 4-Methyl-5-(2-phosphoethyl)-thiazole  (cytosol)

84. Hydroxymethylpyrimidine kinase (ATP) (HMPK1), EC 2.7.1.49
   4-Amino-5-hydroxymethyl-2-methylpyrimidine + ATP C10H12N5O13P3 -> ADP C10H12N5O10P2 + H+ + 4-Amino-2-methyl-5-phosphomethylpyrimidine  (cytosol)

85. 6-hydroxymethyl-dihydropterin pyrophosphokinase (HPPK2), EC 2.7.6.3
   6-hydroxymethyl dihydropterin + ATP C10H12N5O13P3 -> H+ + AMP C10H12N5O7P + 6-hydroxymethyl-dihydropterin pyrophosphate  (cytosol)

86. Isochorismatase (ICHORT), EC 3.3.2.1
   H2O + Isochorismate -> Pyruvate + 2,3-Dihydro-2,3-dihydroxybenzoate  (cytosol)

87. 2,3-dihydro-2,3-dihydroxybenzoate dehydrogenase (DHBD), EC 1.3.1.28
   2,3-Dihydro-2,3-dihydroxybenzoate + NAD+ <-> H+ + 2,3-Dihydroxybenzoate + NADH  (cytosol)

88. 1-hydroxy-2-methyl-2-(E)-butenyl 4-diphosphate reductase (ipdp) (IPDPS), EC 1.17.1.2
   1-hydroxy-2-methyl-2-(E)-butenyl 4-diphosphate + H+ + NADH -> H2O + Isopentenyl diphosphate + NAD+  (cytosol)

89. 3-methyl-2-oxobutanoate hydroxymethyltransferase (MOHMT), EC 2.1.2.11
   3-Methyl-2-oxobutanoate + H2O + 5,10-Methylenetetrahydrofolate -> 5,6,7,8-Tetrahydrofolate + 2-Dehydropantoate  (cytosol)

90. 2-dehydropantoate 2-reductase (DPR), EC 1.1.1.169
   2-Dehydropantoate + H+ + NADPH -> NADP+ + (R)-Pantoate  (cytosol)

91. NAD diphosphatase (NADDP), EC 3.6.1.22, 3.6.1.9
   H2O + NAD+ -> NMN C11H14N2O8P + 2 H+ + AMP C10H12N5O7P  (cytosol)

92. Nicotinamide-nucleotide adenylyltransferase (NMNAT), EC 2.7.7.1, 2.7.7.18
   ATP C10H12N5O13P3 + H+ + NMN C11H14N2O8P -> Diphosphate + NAD+  (cytosol)

93. Nicotinamide-nucleotide amidase (NMNDA), EC 3.5.1.42
   H2O + NMN C11H14N2O8P -> Ammonium + Nicotinate D-ribonucleotide  (cytosol)

94. NMN nucleosidase (NMNN), EC 3.2.2.14
   H2O + NMN C11H14N2O8P -> H+ + Alpha-D-Ribose 5-phosphate + Nicotinamide  (cytosol)

95. Nicotinamidase (NNAM), EC 3.5.1.19
   H2O + Nicotinamide -> Nicotinate + Ammonium  (cytosol)

96. Nicotinic acid mononucleotide pyrophosphorylase (NAMNPP), EC 6.3.4.21
   ATP C10H12N5O13P3 + H2O + Nicotinate + 5-Phospho-alpha-D-ribose 1-diphosphate -> ADP C10H12N5O10P2 + Diphosphate + Phosphate + Nicotinate D-ribonucleotide  (cytosol)

97. NAD diphosphatase (extracellular) (NADDPe), EC 3.6.1.22, 3.6.1.9
   H2O + NAD+ -> 2 H+ + AMP C10H12N5O7P + NMN C11H14N2O8P  (extraorganism)

98. NAD kinase (NADK), EC 2.7.1.23
   ATP C10H12N5O13P3 + NAD+ -> ADP C10H12N5O10P2 + NADP+ + H+  (cytosol)

99. NADP phosphatase (NADPPPS), EC 3.1.3.-, 3.1.3.1, 3.1.3.2
   H2O + NADP+ -> Phosphate + NAD+  (cytosol)

100. NAD synthase (nh3) (NADS1), EC 6.3.1.5, 6.3.5.1
   ATP C10H12N5O13P3 + Deamino-NAD+ + Ammonium -> H+ + Diphosphate + NAD+ + AMP C10H12N5O7P  (cytosol)

101. Porphobilinogen synthase (PPBNGS), EC 4.2.1.24
   2 5-Amino-4-oxopentanoate -> H+ + 2 H2O + Porphobilinogen  (cytosol)

102. Protoporphyrinogen oxidase (aerobic) (PPPGO), EC 1.3.3.4
   1.5 O2 + Protoporphyrinogen IX -> 3 H2O + Protoporphyrin  (cytosol)

103. Ferrochelatase (FCLT), EC 4.99.1.1
   Fe2+ + Protoporphyrin -> 2 H+ + Protoheme C34H30FeN4O4  (cytosol)

104. Alpha-ribazole 5-phosphate phosphatase (RZ5PP), EC 3.1.3.73
   N1-(5-Phospho-alpha-D-ribosyl)-5,6-dimethylbenzimidazole + H2O -> N1-(alpha-D-ribosyl)-5,6-dimethylbenzimidazole + Phosphate  (cytosol)

105. (L-seryl)adenylate synthase (SERASr)
   ATP C10H12N5O13P3 + H+ + ser-L <-> L-seryl-AMP + Diphosphate  (cytosol)

106. 2-succinyl-6-hydroxy-2,4-cyclohexadiene 1-carboxylate synthase (SHCHCS2)
   Isochorismate + Succinate semialdehyde-thiamin diphosphate anion -> Pyruvate + Thiamine diphosphate + 2-Succinyl-6-hydroxy-2,4-cyclohexadiene-1-carboxylate  (cytosol)

107. O-succinylbenzoate-CoA synthase (SUCBZS), EC 4.2.1.113
   2-Succinyl-6-hydroxy-2,4-cyclohexadiene-1-carboxylate -> O-Succinylbenzoate + H2O  (cytosol)

108. O-succinylbenzoate-CoA ligase (SUCBZL), EC 6.2.1.26
   ATP C10H12N5O13P3 + CoA + O-Succinylbenzoate -> O-Succinylbenzoyl-CoA + Diphosphate + AMP C10H12N5O7P  (cytosol)

109. Naphthoate synthase (NPHS), EC 4.1.3.36
   O-Succinylbenzoyl-CoA -> 1,4-Dihydroxy-2-naphthoate + CoA  (cytosol)

110. Uroporphyrinogen-III synthase (UPP3S), EC 4.2.1.75
   Hydroxymethylbilane -> Uroporphyrinogen III + H2O  (cytosol)

111. Uroporphyrinogen methyltransferase (UPP3MT), EC 2.1.1.107
   2 S-Adenosyl-L-methionine + Uroporphyrinogen III -> H+ + Dihydrosirohydrochlorin + 2 S-Adenosyl-L-homocysteine  (cytosol)

112. Sirohydrochlorin dehydrogenase (NAD) (SHCHD2), EC 1.3.1.76
   Dihydrosirohydrochlorin + NAD+ -> H+ + Sirohydrochlorin + NADH  (cytosol)

113. Sirohydrochlorin ferrochelatase (SHCHF), EC 4.99.1.4
   Fe2+ + Sirohydrochlorin -> 3 H+ + Siroheme C42H36FeN4O16  (cytosol)

114. Uroporphyrinogen decarboxylase (uroporphyrinogen III) (UPPDC1), EC 4.1.1.37
   4 H+ + Uroporphyrinogen III -> Coproporphyrinogen III + 4 CO2  (cytosol)